# Cardiolipin Biosynthesis CL(22:5(4Z,7Z,10Z,13Z,16Z)/18:4(6Z,9Z,12Z,15Z)/18:2(9Z,12Z)/20:2(11Z,14Z)) (SMP0708436)

Organism: Rattus norvegicus
Category: Metabolite Pathway / Metabolic

## Description
Cardiolipin (CL) is an important component of the inner mitochondrial membrane where it constitutes about 20% of the total lipid composition. It is essential for the optimal function of numerous enzymes that are involved in mitochondrial energy metabolism (Wikipedia). Cardiolipin biosynthesis occurs mainly in the mitochondria, but there also exists an alternative synthesis route for CDP-diacylglycerol that takes place in the endoplasmic reticulum. This second route may supplement this pathway. All membrane-localized enzymes are coloured dark green in the image. First, dihydroxyacetone phosphate (or glycerone phosphate) from glycolysis is used by the cytosolic enzyme glycerol-3-phosphate dehydrogenase [NAD(+)] to synthesize sn-glycerol 3-phosphate. Second, the mitochondrial outer membrane enzyme glycerol-3-phosphate acyltransferase esterifies an acyl-group to the sn-1 position of sn-glycerol 3-phosphate to form 1-acyl-sn-glycerol 3-phosphate (lysophosphatidic acid or LPA). Third, the enzyme 1-acyl-sn-glycerol-3-phosphate acyltransferase converts LPA into phosphatidic acid (PA or 1,2-diacyl-sn-glycerol 3-phosphate) by esterifying an acyl-group to the sn-2 position of the glycerol backbone. PA is then transferred to the inner mitochondrial membrane to continue cardiolipin synthesis. Fourth, magnesium-dependent phosphatidate cytidylyltransferase catalyzes the conversion of PA into CDP-diacylglycerol. Fifth, CDP-diacylglycerol--glycerol-3-phosphate 3-phosphatidyltransferase synthesizes phosphatidylglycerophosphate (PGP). Sixth, phosphatidylglycerophosphatase and protein-tyrosine phosphatase dephosphorylates PGP to form phosphatidylglycerol (PG). Last, cardiolipin synthase catalyzes the synthesis of cardiolipin by transferring a phosphatidyl group from a second CDP-diacylglycerol to PG. It requires a divalent metal cation cofactor.

## References
PMID 15057822, PMID 22673903, PMID 15489334, PMID 15632090